One subsystem of AGORA2 Escherichia coli 6 0172, a genome-scale metabolic model of Escherichia coli 6 0172, version 2.01: 21 reactions and 22 genes.

1. Lysine biosynthesis AAA pathway 2/AcetylCoA to Lysine
   N2-Acetyl-L-aminoadipyl-delta-phosphate + NADPH => N2-Acetyl-L-aminoadipate semialdehyde + NADP+ + phosphate  (cytosol)
   Genes: WP_000799956.1 or BC30_RS04450
   MetaNetX MNXR22677

2. N2-(D-1-carboxylethyl)-L-lysine:NADP+ oxidoreductase (L-lysine-forming)
   H2O + Lysopine + NADP+ <=> H+ + L-lysine + NADPH + Pyruvate  (cytosol)
   Genes: BC30_RS21955 or WP_001301911.1

3. Lysine 2,3-aminomutase (EC 5.4.3.2)
   L-lysine <=> (3S)-3,6-Diaminohexanoate  (cytosol)
   Genes: BC30_RS00595
   MetaNetX MNXR3345

4. lysine decarboxylase, EC 4.1.1.18
   H+ + L-lysine => 1,5-Diaminopentane + CO2  (cytosol)
   Genes: (WP_000978640.1 or WP_001295380.1) or BC30_RS00665 or BC30_RS23075
   MetaNetX MNXR3346

5. Cadaverine aminotranferase
   1,5-Diaminopentane + 2-Oxoglutarate => L-glutamate + H2O + H+ + Piperideine  (cytosol)

6. 5-aminopentanoate:2-oxoglutarate aminotransferase, EC 2.6.1.48
   5-Aminopentanoate + 2-Oxoglutarate <=> L-glutamate + 5-Oxopentanoate  (cytosol)
   MetaNetX MNXR30727

7. succinyldiaminopimelate transaminase, EC 2.6.1.17
   2-Oxoglutarate + N-Succinyl-LL-2,6-diaminoheptanedioate <=> L-glutamate + N-Succinyl-2-L-amino-6-oxoheptanedioate  (cytosol)
   Genes: 1005455.3.4324_8.peg
   MetaNetX MNXR32377

8. glutarate-semialdehyde:NAD+ oxidoreductase, EC 1.2.1.20
   H2O + NAD+ + 5-Oxopentanoate <=> Glutarate + 2 H+ + NADH  (cytosol)
   MetaNetX MNXR4009

9. glutaryl-CoA synthetase, EC 6.2.1.6
   ATP + CoA + Glutarate => ADP + glutaryl-CoA(5-) + phosphate  (cytosol)

10. Piperideine dehydrogenase, EC 1.5.1
   2 H2O + NAD+ + Piperideine => 5-Aminopentanoate + H+ + NADH  (cytosol)

11. Lysine racemase
   L-lysine <=> D-lysine  (cytosol)
   Genes: BC30_RS09840 or BC30_RS02100

12. D-2,6-Diaminohexanoic acid 5,6-aminomutase
   D-lysine <=> 2,5-Diaminohexanoate  (cytosol)
   Genes: WP_000045277.1

13. 4-hydroxy-tetrahydrodipicolinate synthase
   L-Aspartate 4-semialdehyde + Pyruvate <=> 4-hydroxy-tetrahydrodipicolinate + H2O + H+  (cytosol)
   Genes: 1005455.3.3417.peg

14. 4-hydroxy-tetrahydrodipicolinate reductase
   4-hydroxy-tetrahydrodipicolinate + H+ + NADH <=> H2O + NAD+ + 2,3,4,5-Tetrahydrodipicolinate  (cytosol)
   Genes: 1005455.3.157.peg

15. tetrahydrodipicolinate succinylase, EC 2.3.1.117
   H2O + Succinyl-CoA + 2,3,4,5-Tetrahydrodipicolinate => CoA + N-Succinyl-2-L-amino-6-oxoheptanedioate  (cytosol)
   Genes: 1005455.3.297.peg
   MetaNetX MNXR5036

16. N-acetyl-L,L-diaminopimelate deacetylase, EC 3.5.1.47
   H2O + N6-Acetyl-LL-2,6-diaminoheptanedioate <=> LL-2,6-Diaminoheptanedioate + Acetate  (cytosol)
   Genes: 1005455.3.4879_17.peg
   MetaNetX MNXR6536

17. diaminopimelate epimerase, EC 5.1.1.7
   LL-2,6-Diaminoheptanedioate <=> meso-2,6-Diaminoheptanedioate  (cytosol)
   Genes: WP_001160654.1 or BC30_RS02270
   MetaNetX MNXR1432

18. diaminopimelate decarboxylase, EC 4.1.1.20
   meso-2,6-Diaminoheptanedioate + H+ => CO2 + L-lysine  (cytosol)
   Genes: 1005455.3.2999_21.peg
   MetaNetX MNXR1430

19. HMR 6975, EC 2.1.1.43
   S-Adenosyl-L-methionine + Peptidyl-L-lysine => Protein N6-Methyl-L-Lysine + S-Adenosyl-L-homocysteine  (cytosol)
   Genes: BC30_RS10350
   Rhea 51739; KEGG R03875

20. S-Adenosyl-L-Methionine:Cytochrome-C-L-Lysine N6-Methyltransferase, EC 2.1.1.43
   Protein N6-Methyl-L-Lysine + S-Adenosyl-L-methionine => Protein N6,N6-dimethyl-L-lysine + S-Adenosyl-L-homocysteine  (cytosol)
   Genes: BC30_RS10350
   Rhea 54199; KEGG R04866

21. succinyl-diaminopimelate desuccinylase, EC 3.5.1.18
   H2O + N-Succinyl-LL-2,6-diaminoheptanedioate => LL-2,6-Diaminoheptanedioate + Succinate  (cytosol)
   Genes: 1005455.3.3410.peg
   MetaNetX MNXR4792

Genes: 1005455.3.157.peg, 1005455.3.3417.peg, WP_000799956.1, BC30_RS04450, BC30_RS21955, WP_001301911.1, WP_000045277.1, 1005455.3.4879_17.peg, 1005455.3.2999_21.peg, WP_001160654.1, BC30_RS02270, BC30_RS10350, BC30_RS00595, WP_000978640.1, WP_001295380.1, BC30_RS00665, BC30_RS23075, BC30_RS09840, BC30_RS02100, 1005455.3.3410.peg, 1005455.3.4324_8.peg, 1005455.3.297.peg

Subsystem: Lysine metabolism